One subsystem of Listeria innocua Clip11262 SEED model (ModelSEED/ProjectNotebooks), a genome-scale metabolic model of Listeria innocua Clip11262: 7 reactions and 1 gene.

reaction | equation | compartment | EC | gene rule | PMID
myristoyl-CoA:acetylCoA C-myristoyltransferase | Acetyl-CoA + Myristoyl-CoA ⇌ CoA + 3-Oxopalmitoyl-CoA | cytosol | 2.3.1.16 | peg.1442 | -
Hexanoyl-CoA:acetyl-CoA C-acyltransferase | Acetyl-CoA + Hexanoyl-CoA ⇌ CoA + 3-Oxooctanoyl-CoA | cytosol | 2.3.1.16 | peg.1442 | -
Acetyl-CoA:acetyl-CoA C-acetyltransferase | Acetyl-CoA + Butyryl-CoA ⇌ CoA + 3-Oxohexanoyl-CoA | cytosol | 2.3.1.9 | peg.1442 | -
Decanoyl-CoA:acetyl-CoA C-acyltransferase | Acetyl-CoA + Decanoyl-CoA ⇌ CoA + 3-Oxododecanoyl-CoA | cytosol | 2.3.1.16 | peg.1442 | -
Lauroyl-CoA:acetyl-CoA C-acyltransferase | Acetyl-CoA + Lauroyl-CoA ⇌ CoA + 3-Oxotetradecanoyl-CoA | cytosol | 2.3.1.16 | peg.1442 | -
Acetyl-CoA:acetyl-CoA C-acetyltransferase | 2 Acetyl-CoA ⇌ CoA + Acetoacetyl-CoA | cytosol | 2.3.1.9 | peg.1442 | -
Octanoyl-CoA:acetyl-CoA C-acyltransferase | Acetyl-CoA + Octanoyl-CoA ⇌ CoA + 3-Oxodecanoyl-CoA | cytosol | 2.3.1.16 | peg.1442 | -

Subsystem: n-Phenylalkanoic acid degradation